a_aceti (swaldherr/dfba-microbedesign-leuven2023): Glycolysis / Gluconeogenesis
Organism: Acetobacter aceti
17 reactions and 54 genes.
The model file names no subsystems; reactions are grouped by the subsystem or pathway that their identifiers have in BiGG, VMH, KEGG or MetaCyc, so a group may be only a fragment of its pathway.

1. ATP:pyruvate 2-O-phosphotransferase, EC 2.7.1.40
   ATP + Pyruvate -> ADP + Phosphoenolpyruvate + H+  (cytosol)
   Genes: fig|435.5.peg.290 or A0U92_01245

2. 2-phospho-D-glycerate hydro-lyase (phosphoenolpyruvate-forming), EC 4.2.1.11
   2-Phospho-D-glycerate <-> H2O + Phosphoenolpyruvate  (cytosol)
   Genes: fig|435.5.peg.357 or A0U92_01545

3. D-Glyceraldehyde-3-phosphate:NAD+ oxidoreductase(phosphorylating), EC 1.2.1.12, 1.2.1.59
   NAD + Phosphate + Glyceraldehyde3-phosphate <-> NADH + H+ + 1,3-Bisphospho-D-glycerate  (cytosol)
   Genes: fig|435.5.peg.471 or A0U92_02035

4. ATP:3-phospho-D-glycerate 1-phosphotransferase, EC 2.7.2.3
   ATP + 3-Phosphoglycerate <-> ADP + 1,3-Bisphospho-D-glycerate  (cytosol)
   Genes: fig|435.5.peg.470 or A0U92_02030

5. beta-D-Glucose 6-phosphate ketol-isomerase, EC 5.3.1.9
   beta-D-Glucose 6-phosphate <-> D-fructose-6-phosphate  (cytosol)
   Genes: fig|435.5.peg.2643 or A0U92_11630

6. D-glyceraldehyde-3-phosphate aldose-ketose-isomerase, EC 5.3.1.1
   Glyceraldehyde3-phosphate <-> Glycerone-phosphate  (cytosol)
   Genes: fig|435.5.peg.1151 or A0U92_05000

7. 2-Phospho-D-glycerate 2,3-phosphomutase, EC 5.4.2.1, 5.4.2.11, 5.4.2.12
   2-Phospho-D-glycerate <-> 3-Phosphoglycerate  (cytosol)
   Genes: fig|435.5.peg.1864 or A0U92_08130

8. Ethanol:NAD+ oxidoreductase, EC 1.1.1.1, 1.1.1.71
   NAD + Ethanol <-> NADH + H+ + Acetaldehyde  (cytosol)
   Genes: fig|435.5.peg.1340 or A0U92_05840 or fig|435.5.peg.48 or A0U92_00205 or fig|435.5.peg.527 or A0U92_02260 or fig|435.5.peg.1821 or A0U92_07920

9. rxn00544, EC 4.1.1.1
   TPP + Acetaldehyde <-> 2-Hydroxyethyl-ThPP  (cytosol)
   Genes: fig|435.5.peg.1068 or A0U92_04655

10. 2-(alpha-Hydroxyethyl)thiamine diphosphate:lipoamide, EC 1.2.4.1
   Lipoamide + 2-Hydroxyethyl-ThPP <-> TPP + S-Acetyldihydrolipoamide  (cytosol)
   Genes: (fig|435.5.peg.1614 or A0U92_07020) and (fig|435.5.peg.1615 or A0U92_07025)

11. pyruvate:thiamin diphosphate acetaldehydetransferase (decarboxylating), EC 1.2.4.1, 2.2.1.6, 4.1.1.1
   Pyruvate + TPP + H+ -> CO2 + 2-Hydroxyethyl-ThPP  (cytosol)
   Genes: ((fig|435.5.peg.1614 or A0U92_07020) and (fig|435.5.peg.1615 or A0U92_07025)) or ((fig|435.5.peg.320 or A0U92_01375) and (fig|435.5.peg.3156 or A0U92_13865 or fig|435.5.peg.319 or A0U92_01370)) or fig|435.5.peg.1068 or A0U92_04655

12. acetyl-CoA:enzyme N6-(dihydrolipoyl)lysine S-acetyltransferase, EC 2.3.1.12
   Acetyl-CoA + Dihydrolipoamide <-> CoA + S-Acetyldihydrolipoamide  (cytosol)
   Genes: fig|435.5.peg.1616 or A0U92_07030 or fig|435.5.peg.12 or A0U92_00060

13. Acetaldehyde:NAD+ oxidoreductase, EC 1.2.1.3, 1.2.1.5
   H2O + NAD + Acetaldehyde -> NADH + Acetate + 2 H+  (cytosol)
   Genes: fig|435.5.peg.620 or A0U92_02670 or fig|435.5.peg.2820 or A0U92_12420 or fig|435.5.peg.3154 or A0U92_13855 or fig|435.5.peg.2833 or A0U92_12485

14. Acetate:CoA ligase (AMP-forming), EC 6.2.1.1
   ATP + CoA + Acetate -> PPi + AMP + Acetyl-CoA + H+  (cytosol)
   Genes: fig|435.5.peg.1557 or A0U92_06760 or fig|435.5.peg.695 or A0U92_03015

15. Acetaldehyde:NADP+ oxidoreductase, EC 1.2.1.3, 1.2.1.4, 1.2.1.5
   H2O + NADP + Acetaldehyde <-> NADPH + Acetate + 2 H+  (cytosol)
   Genes: fig|435.5.peg.388 or A0U92_01690

16. D-glucose 1-epimerase, EC 5.1.3.3
   D-Glucose <-> beta-D-Glucose  (cytosol)
   Genes: fig|435.5.peg.768 or A0U92_03335

17. alpha-D-Glucose 1-phosphate 1,6-phosphomutase, EC 5.4.2.2, 5.4.2.5
   D-glucose-6-phosphate -> Glucose-1-phosphate  (cytosol)

Genes: fig|435.5.peg.1614, A0U92_07020, fig|435.5.peg.1615, A0U92_07025, fig|435.5.peg.1068, A0U92_04655, fig|435.5.peg.290, A0U92_01245, fig|435.5.peg.471, A0U92_02035, fig|435.5.peg.620, A0U92_02670, fig|435.5.peg.2820, A0U92_12420, fig|435.5.peg.3154, A0U92_13855, fig|435.5.peg.2833, A0U92_12485, fig|435.5.peg.2643, A0U92_11630, fig|435.5.peg.1151, A0U92_05000, fig|435.5.peg.1616, A0U92_07030, fig|435.5.peg.12, A0U92_00060, fig|435.5.peg.470, A0U92_02030, fig|435.5.peg.1864, A0U92_08130, fig|435.5.peg.1340, A0U92_05840, fig|435.5.peg.48, A0U92_00205, fig|435.5.peg.527, A0U92_02260, fig|435.5.peg.1821, A0U92_07920, fig|435.5.peg.320, A0U92_01375, fig|435.5.peg.3156, A0U92_13865, fig|435.5.peg.319, A0U92_01370, fig|435.5.peg.357, A0U92_01545, fig|435.5.peg.1557, A0U92_06760, fig|435.5.peg.695, A0U92_03015, fig|435.5.peg.388, A0U92_01690, fig|435.5.peg.768, A0U92_03335